One subsystem of KBase model GCF_000237065.1, a genome-scale metabolic model of Pseudomonas ogarae: 5 reactions and 8 genes.
The model file names no subsystems; reactions are grouped by the subsystem or pathway that their identifiers have in BiGG, VMH, KEGG or MetaCyc, so a group may be only a fragment of its pathway.

1. ATP:D-tagatose-6-phosphate 1-phosphotransferase, EC 2.7.1.11, 2.7.1.144, 2.7.1.56
   ATP + D-Tagatose 6-phosphate <=> ADP + H+ + D-Tagatose 1,6-biphosphate  (cytosol)
   Genes: PSF113_RS34795
   KEGG R03236

2. D-Galactonate hydro-lyase, EC 4.2.1.6
   D-Galactonate => H2O + 2-Dehydro-3-deoxy-D-galactonate  (cytosol)
   Genes: PSF113_RS51355
   KEGG R03033

3. ATP:2-dehydro-3-deoxy-galactonokinase, EC 2.7.1.178, 2.7.1.58
   ATP + 2-Dehydro-3-deoxy-D-galactonate <=> ADP + H+ + 2-Dehydro-3-deoxy-D-galactonate 6-phosphate  (cytosol)
   Genes: PSF113_RS51365
   KEGG R03387

4. 2-dehydro-3-deoxy-D-galactonate-6-phosphate D-glyceraldehyde-3-phosphate-lyase (pyruvate-forming), EC 4.1.2.21, 4.1.2.55
   2-Dehydro-3-deoxy-D-galactonate 6-phosphate <=> Pyruvate + Glyceraldehyde3-phosphate  (cytosol)
   Genes: PSF113_RS51360
   KEGG R01064

5. UDPglucose 4-epimerase, EC 5.1.3.2
   UDP-glucose <=> UDP-galactose  (cytosol)
   Genes: PSF113_RS57070 and PSF113_RS40835 and PSF113_RS38145 and PSF113_RS38720
   KEGG R00291

Genes: PSF113_RS34795, PSF113_RS51355, PSF113_RS57070, PSF113_RS40835, PSF113_RS38145, PSF113_RS38720, PSF113_RS51365, PSF113_RS51360

Subsystem: Galactose metabolism